Pathway: Lipopolysaccharide biosynthesis - Yersinia pestis Z176003
KEGG pathway ypz00540
Organism: Yersinia pestis Z176003 (Prokaryotes > Bacteria > Enterobacteria > Yersinia)
Derived from the reference map by orthology, which does not show that the pathway is active here.
Class: Metabolism > Glycan biosynthesis and metabolism

## KDO2-lipid A biosynthesis, Raetz pathway, LpxL-LpxM type (module M00060, partly present)
1. UDP-N-acetyl-alpha-D-glucosamine => UDP-3-O-(3-hydroxytetradecanoyl)-N-acetylglucosamine. (3R)-3-Hydroxytetradecanoyl-[acyl-carrier protein] + UDP-N-acetyl-alpha-D-glucosamine <=> Acyl-carrier protein + UDP-3-O-(3-hydroxytetradecanoyl)-N-acetylglucosamine (R04567, EC 2.3.1.129). Catalysed by UDP-N-acetylglucosamine acyltransferase: lpxA (YPZ3_0963).
2. UDP-3-O-(3-hydroxytetradecanoyl)-N-acetylglucosamine => UDP-3-O-(3-hydroxytetradecanoyl)-D-glucosamine. UDP-3-O-(3-hydroxytetradecanoyl)-N-acetylglucosamine + H2O <=> UDP-3-O-(3-hydroxytetradecanoyl)-D-glucosamine + Acetate (R04587, EC 3.5.1.108). Catalysed by UDP-3-O-[3-hydroxymyristoyl] N-acetylglucosamine deacetylase: lpxC (YPZ3_0539).
3. UDP-3-O-(3-hydroxytetradecanoyl)-D-glucosamine => UDP-2,3-bis(3-hydroxytetradecanoyl)glucosamine. UDP-3-O-(3-hydroxytetradecanoyl)-D-glucosamine + (3R)-3-Hydroxytetradecanoyl-[acyl-carrier protein] <=> UDP-2,3-bis(3-hydroxytetradecanoyl)glucosamine + Acyl-carrier protein (R04550, EC 2.3.1.191). Catalysed by UDP-3-O-[3-hydroxymyristoyl] glucosamine N-acyltransferase: lpxD (YPZ3_0961).
4. UDP-2,3-bis(3-hydroxytetradecanoyl)glucosamine => Lipid X. UDP-2,3-bis(3-hydroxytetradecanoyl)glucosamine + H2O <=> UMP + Lipid X (R04549, EC 3.6.1.54). Catalysed by UDP-2,3-diacylglucosamine hydrolase: YPZ3_2709.
5. UDP-2,3-bis(3-hydroxytetradecanoyl)glucosamine + Lipid X => Lipid A disaccharide. UDP-2,3-bis(3-hydroxytetradecanoyl)glucosamine + Lipid X <=> UDP + Lipid A disaccharide (R04606, EC 2.4.1.182). Catalysed by lipid-A-disaccharide synthase: lpxB (YPZ3_0964).
6. Lipid A disaccharide => 2,3,2'3'-Tetrakis(3-hydroxytetradecanoyl)-D-glucosaminyl-1,6-beta-D-glucosamine 1,4'-bisphosphate. ATP + Lipid A disaccharide <=> ADP + 2,3,2'3'-Tetrakis(3-hydroxytetradecanoyl)-D-glucosaminyl-1,6-beta-D-glucosamine 1,4'-bisphosphate (R04657, EC 2.7.1.130). Catalysed by tetraacyldisaccharide 4'-kinase: lpxK (YPZ3_1275).
7. 2,3,2'3'-Tetrakis(3-hydroxytetradecanoyl)-D-glucosaminyl-1,6-beta-D-glucosamine 1,4'-bisphosphate => 3-Deoxy-D-manno-octulosonyl-lipid IV(A). 2,3,2'3'-Tetrakis(3-hydroxytetradecanoyl)-D-glucosaminyl-1,6-beta-D-glucosamine 1,4'-bisphosphate + CMP-3-deoxy-D-manno-octulosonate <=> 3-Deoxy-D-manno-octulosonyl-lipid IV(A) + CMP (R04658, EC 2.4.99.12). Catalysed by 3-deoxy-D-manno-octulosonic-acid transferase: kdtA (YPZ3_0050).
8. 3-Deoxy-D-manno-octulosonyl-lipid IV(A) => KDO2-lipid IVA. 3-Deoxy-D-manno-octulosonyl-lipid IV(A) + CMP-3-deoxy-D-manno-octulosonate <=> KDO2-lipid IVA + CMP (R05074, EC 2.4.99.13). Catalysed by 3-deoxy-D-manno-octulosonic-acid transferase: kdtA.
9. KDO2-lipid IVA => Lauroyl-KDO2-lipid IV(A). Reaction R05146. No gene is listed for this step.
10. Lauroyl-KDO2-lipid IV(A) => KDO2-lipid A. Tetradecanoyl-[acp] + Lauroyl-KDO2-lipid IV(A) <=> KDO2-lipid A + Acyl-carrier protein (R05075, EC 2.3.1.243). Catalysed by lauroyl-Kdo2-lipid IVA myristoyltransferase: msbB (YPZ3_1761).

## Further reactions
  1-Dephospho-KDO2-lipid A => 1-PEtN-KDO2-lipid A. Phosphatidylethanolamine + 1-Dephospho-KDO2-lipid A <=> Diacylglycerol + 1-PEtN-KDO2-lipid A (R12202, EC 2.7.8.43). Catalysed by lipid A ethanolaminephosphotransferase: YPZ3_1507.
  Undecaprenyl phosphate alpha-L-Ara4N + 2,3,2'3'-Tetrakis(3-hydroxytetradecanoyl)-D-glucosaminyl-1,6-beta-D-glucosamine 1,4'-bisphosphate => Lipid IIA. Undecaprenyl phosphate alpha-L-Ara4N + 2,3,2'3'-Tetrakis(3-hydroxytetradecanoyl)-D-glucosaminyl-1,6-beta-D-glucosamine 1,4'-bisphosphate <=> Lipid IIA + di-trans,poly-cis-Undecaprenyl phosphate (R09773, EC 2.4.2.43). Catalysed by 4-amino-4-deoxy-L-arabinose transferase: YPZ3_1469.
  Lipid IIA => Lipid IIB. Palmitoylphosphatidylcholine + Lipid IIA <=> 2-Acyl-sn-glycero-3-phosphocholine + Lipid IIB (R12206, EC 2.3.1.251). Catalysed by lipid IVA palmitoyltransferase: YPZ3_1969.
  2,3,2'3'-Tetrakis(3-hydroxytetradecanoyl)-D-glucosaminyl-1,6-beta-D-glucosamine 1,4'-bisphosphate => Lipid IVB. Palmitoylphosphatidylcholine + 2,3,2'3'-Tetrakis(3-hydroxytetradecanoyl)-D-glucosaminyl-1,6-beta-D-glucosamine 1,4'-bisphosphate <=> 2-Acyl-sn-glycero-3-phosphocholine + Lipid IVB (R12187, EC 2.3.1.251). Catalysed by lipid IVA palmitoyltransferase: YPZ3_1969.
  Undecaprenyl phosphate alpha-L-Ara4N + Lipid IVB => Lipid IIB. Undecaprenyl phosphate alpha-L-Ara4N + Lipid IVB <=> Lipid IIB + di-trans,poly-cis-Undecaprenyl phosphate (R12207, EC 2.4.2.43). Catalysed by 4-amino-4-deoxy-L-arabinose transferase: YPZ3_1469.
  Deacyl-lipid IVA => Deacyl-lipid IVB. Palmitoylphosphatidylcholine + Deacyl-lipid IVA <=> 2-Acyl-sn-glycero-3-phosphocholine + Deacyl-lipid IVB (R12200, EC 2.3.1.251). Catalysed by lipid IVA palmitoyltransferase: YPZ3_1969.
  KDO2-lipid IVA => (9Z)-Hexadec-9-enoyl-KDO2-lipid IV(A). Hexadecenoyl-[acyl-carrier protein] + KDO2-lipid IVA <=> (9Z)-Hexadec-9-enoyl-KDO2-lipid IV(A) + Acyl-carrier protein (R10906, EC 2.3.1.242). Catalysed by KDO2-lipid IV(A) palmitoleoyltransferase: YPZ3_3121.
  (9Z)-Hexadec-9-enoyl-KDO2-lipid IV(A) => Palmitoleoyl-myristoyl-KDO2-lipid A. Tetradecanoyl-[acp] + (9Z)-Hexadec-9-enoyl-KDO2-lipid IV(A) <=> Palmitoleoyl-myristoyl-KDO2-lipid A + Acyl-carrier protein (R12197, EC 2.3.1.243). Catalysed by lauroyl-Kdo2-lipid IVA myristoyltransferase: msbB.
  Undecaprenyl phosphate alpha-L-Ara4N + KDO2-lipid A => alpha-Kdo-(2->4)-alpha-Kdo-(2->6)-[4-P-L-Ara4N]-lipid A. KDO2-lipid A + Undecaprenyl phosphate alpha-L-Ara4N <=> alpha-Kdo-(2->4)-alpha-Kdo-(2->6)-[4-P-L-Ara4N]-lipid A + di-trans,poly-cis-Undecaprenyl phosphate (R09781, EC 2.4.2.43). Catalysed by 4-amino-4-deoxy-L-arabinose transferase: YPZ3_1469.
  KDO2-lipid A => KDO2-lipid A 1-diphosphate. di-trans,poly-cis-Undecaprenyl diphosphate + KDO2-lipid A <=> di-trans,poly-cis-Undecaprenyl phosphate + KDO2-lipid A 1-diphosphate (R11186, EC 2.7.4.29). Catalysed by Kdo2-lipid A phosphotransferase: YPZ3_1169.
  KDO2-lipid A => KDO2-lipid A 1-(2-aminoethyl diphosphate). Phosphatidylethanolamine + KDO2-lipid A <=> Diacylglycerol + KDO2-lipid A 1-(2-aminoethyl diphosphate) (R11555, EC 2.7.8.43). Catalysed by lipid A ethanolaminephosphotransferase: YPZ3_1507.
  KDO2-lipid A 1-(2-aminoethyl diphosphate) => KDO2-lipid A 1,4'-bis(2-aminoethyl diphosphate). Phosphatidylethanolamine + KDO2-lipid A 1-(2-aminoethyl diphosphate) <=> Diacylglycerol + KDO2-lipid A 1,4'-bis(2-aminoethyl diphosphate) (R11557, EC 2.7.8.43). Catalysed by lipid A ethanolaminephosphotransferase: YPZ3_1507.
  KDO2-lipid A => C16-KDO2-lipid A. Palmitoylphosphatidylcholine + KDO2-lipid A <=> 2-Acyl-sn-glycero-3-phosphocholine + C16-KDO2-lipid A (R12211, EC 2.3.1.251). Catalysed by lipid IVA palmitoyltransferase: YPZ3_1969.
  3-Deoxy-D-manno-octulosonyl-lipid IV(A) + CMP-3-deoxy-D-manno-octulosonate <=> Di[3-deoxy-D-manno-octulosonyl]-lipid IV(A) + CMP (R06285, EC 2.4.99.13). Catalysed by 3-deoxy-D-manno-octulosonic-acid transferase: kdtA.

## Other genes on the map
  rfaC (YPZ3_0051): lipopolysaccharide heptosyltransferase-1 [K02841; EC 2.4.99.23]
  rfaF (YPZ3_0052): ADP-heptose--LPS heptosyltransferase II [K02843; EC 2.4.99.24]
  YPZ3_0408: putative lipopolysaccharide heptosyltransferase III [K02849; EC 2.4.99.25]
